One subsystem of GCA_900475675.1 (dienerlab/2026_strain_course), a genome-scale metabolic model of an organism or community that the file does not name: 7 reactions and 2 genes.

1. L-Aspartate:2-oxoglutarate aminotransferase, EC 2.6.1.1, 2.6.1.57, 2.6.1.27
   2-Oxoglutarate + L-Aspartate ⇌ L-Glutamate + Oxaloacetate  (cytosol)
   Genes: LS483403_1_1180 or LS483403_1_21
   KEGG R00355; MetaNetX MNXR96079

2. L-Phenylalanine:2-oxoglutarate aminotransferase, EC 2.6.1.1, 2.6.1.57, 2.6.1.27
   2-Oxoglutarate + L-Phenylalanine ⇌ L-Glutamate + Phenylpyruvate  (cytosol)
   Genes: LS483403_1_1180 or LS483403_1_21
   MetaNetX MNXR102631

3. L-Tyrosine:2-oxoglutarate aminotransferase, EC 2.6.1.1, 2.6.1.57, 2.6.1.27
   2-Oxoglutarate + L-Tyrosine ⇌ L-Glutamate + p-hydroxyphenylpyruvate  (cytosol)
   Genes: LS483403_1_1180 or LS483403_1_21
   KEGG R00734; MetaNetX MNXR105000

4. L-Cysteine:2-oxoglutarate aminotransferase, EC 2.6.1.1, 2.6.1.57, 2.6.1.27
   2-Oxoglutarate + L-Cysteine ⇌ L-Glutamate + Mercaptopyruvate  (cytosol)
   Genes: LS483403_1_1180 or LS483403_1_21
   KEGG R00895, R00896; MetaNetX MNXR96990

5. L-Cysteate:2-oxoglutarate aminotransferase, EC 2.6.1.1, 2.6.1.57, 2.6.1.27
   2-Oxoglutarate + L-Cysteate ⇌ L-Glutamate + 3-Sulfopyruvate  (cytosol)
   Genes: LS483403_1_1180 or LS483403_1_21
   KEGG R02433; MetaNetX MNXR95161

6. 3-Sulfino-L-alanine:2-oxoglutarate aminotransferase, EC 2.6.1.1, 2.6.1.57, 2.6.1.27
   2-Oxoglutarate + 3-Sulfinoalanine ⇌ L-Glutamate + 3-Sulfinopyruvate  (cytosol)
   Genes: LS483403_1_1180 or LS483403_1_21
   KEGG R02619; MetaNetX MNXR107620

7. L-erythro-4-Hydroxyglutamate:2-oxoglutarate aminotransferase, EC 2.6.1.1, 2.6.1.57, 2.6.1.27
   2-Oxoglutarate + (2S,4R)-2-amino-4-hydroxypentanedioate ⇌ L-Glutamate + (2R)-2-hydroxy-4-oxopentanedioate  (cytosol)
   Genes: LS483403_1_1180 or LS483403_1_21

Subsystem: L-aspartate degradation I